One subsystem of Lactobacillus sakei subsp. sakei 23K (Tjmoutinho/Lactobacillus), a genome-scale metabolic model of Latilactobacillus sakei subsp. sakei 23K: 21 reactions and 24 genes.
The model file names no subsystems; reactions are grouped by the subsystem or pathway that their identifiers have in BiGG, VMH, KEGG or MetaCyc, so a group may be only a fragment of its pathway.

reaction | equation | compartment | EC | gene rule | PMID
ITP:oxaloacetate carboxy-lyase (adding ITP; phosphoenolpyruvate-forming) | Oxaloacetate + ITP <=> CO2 + Phosphoenolpyruvate + IDP | cytosol | 4.1.1.32 | 314315_._12_._peg_._665 | -
ATP:pyruvate 2-O-phosphotransferase | ATP + Pyruvate <=> ADP + Phosphoenolpyruvate + H+ | cytosol | 2.7.1.40 | 314315_._12_._peg_._1002 | -
2-phospho-D-glycerate hydro-lyase (phosphoenolpyruvate-forming) | 2-Phospho-D-glycerate <=> H2O + Phosphoenolpyruvate | cytosol | 4.2.1.11 | 314315_._12_._peg_._586 | -
Salicin 6-phosphate glucohydrolase | H2O + Salicin-6P => beta-D-Glucose 6-phosphate + Saligenin | cytosol | 3.2.1.86 | 314315_._12_._peg_._1499 or 314315_._12_._peg_._1499 | -
beta-D-Glucose 6-phosphate ketol-isomerase | beta-D-Glucose 6-phosphate <=> D-fructose-6-phosphate | cytosol | 5.3.1.9 | 314315_._12_._peg_._1147 | -
ATP:beta-D-glucose 6-phosphotransferase | ATP + beta-D-Glucose <=> ADP + H+ + beta-D-Glucose 6-phosphate | cytosol | 2.7.1.1, 2.7.1.2 | 314315_._12_._peg_._1294 | -
alpha-D-Glucose 6-phosphate ketol-isomerase | D-glucose-6-phosphate <=> beta-D-Glucose 6-phosphate | cytosol | 5.1.3.15, 5.3.1.9 | 314315_._12_._peg_._1147 | -
D-Glyceraldehyde-3-phosphate:NAD+ oxidoreductase(phosphorylating) | NAD + Phosphate + Glyceraldehyde3-phosphate <=> NADH + H+ + 1,3-Bisphospho-D-glycerate | cytosol | 1.2.1.12, 1.2.1.59 | 314315_._12_._peg_._583 | -
ATP:3-phospho-D-glycerate 1-phosphotransferase | ATP + 3-Phosphoglycerate <=> ADP + 1,3-Bisphospho-D-glycerate | cytosol | 2.7.2.3 | 314315_._12_._peg_._584 | -
3-phospho-D-glycerate 1,2-phosphomutase | H+ + 1,3-Bisphospho-D-glycerate <=> DPG | cytosol | 5.4.2.1, 5.4.2.4 | 314315_._12_._peg_._511 | -
GTP:oxaloacetate carboxy-lyase (adding GTP;phosphoenolpyruvate-forming) | Oxaloacetate + GTP => CO2 + GDP + Phosphoenolpyruvate | cytosol | 4.1.1.32 | 314315_._12_._peg_._665 | -
(S)-Lactate:NAD+ oxidoreductase | NAD + L-Lactate <=> NADH + Pyruvate + H+ | cytosol | 1.1.1.27 | (314315_._12_._peg_._1573 or 314315_._12_._peg_._436) or (314315_._12_._peg_._1573 or 314315_._12_._peg_._436) | -
pyruvate:thiamin diphosphate acetaldehydetransferase (decarboxylating) | Pyruvate + TPP + H+ => CO2 + 2-Hydroxyethyl-ThPP | cytosol | 1.2.4.1, 2.2.1.6, 4.1.1.1 | 314315_._12_._peg_._952 or (314315_._12_._peg_._1053 and 314315_._12_._peg_._1054) | -
2-(alpha-Hydroxyethyl)thiamine diphosphate:lipoamide | Lipoamide + 2-Hydroxyethyl-ThPP <=> TPP + S-Acetyldihydrolipoamide | cytosol | 1.2.4.1 | 314315_._12_._peg_._1053 and 314315_._12_._peg_._1054 | -
acetyl-CoA:enzyme N6-(dihydrolipoyl)lysine S-acetyltransferase | Acetyl-CoA + Dihydrolipoamide <=> CoA + S-Acetyldihydrolipoamide | cytosol | 2.3.1.12 | 314315_._12_._peg_._1052 | -
D-glyceraldehyde-3-phosphate aldose-ketose-isomerase | Glyceraldehyde3-phosphate <=> Glycerone-phosphate | cytosol | 5.3.1.1 | 314315_._12_._peg_._585 | -
D-Glucose-1-phosphate:D-glucose-1-phosphate 6-phosphotransferase | 2 H+ + 2 Glucose-1-phosphate <=> D-Glucose + alpha-D-glucose-1,6-biphosphate | cytosol | 2.7.1.41 | 314315_._12_._peg_._285 | -
D-glucose 1-epimerase | D-Glucose <=> beta-D-Glucose | cytosol | 5.1.3.3 | 314315_._12_._peg_._744 | -
Arbutin 6-phosphate glucohydrolase | H2O + Arbutin-6P => Quinol + beta-D-Glucose 6-phosphate | cytosol | 3.2.1.86 | 314315_._12_._peg_._1499 or 314315_._12_._peg_._1499 | -
2-Phospho-D-glycerate 2,3-phosphomutase | 2-Phospho-D-glycerate <=> 3-Phosphoglycerate | cytosol | 5.4.2.1, 5.4.2.11, 5.4.2.12 | 314315_._12_._peg_._197 or 314315_._12_._peg_._97 | -
Ethanol:NAD+ oxidoreductase | NAD + Ethanol <=> NADH + H+ + Acetaldehyde | cytosol | 1.1.1.1, 1.1.1.71 | (314315_._12_._peg_._1667 or 314315_._12_._peg_._372 or 314315_._12_._peg_._532 or 314315_._12_._peg_._897) or (314315_._12_._peg_._1667 or 314315_._12_._peg_._372 or 314315_._12_._peg_._532 or 314315_._12_._peg_._897) | -

Genes: 314315_._12_._peg_._1053, 314315_._12_._peg_._1054, 314315_._12_._peg_._665, 314315_._12_._peg_._1002, 314315_._12_._peg_._1499, 314315_._12_._peg_._583, 314315_._12_._peg_._1147, 314315_._12_._peg_._1573, 314315_._12_._peg_._436, 314315_._12_._peg_._585, 314315_._12_._peg_._1052, 314315_._12_._peg_._1294, 314315_._12_._peg_._285, 314315_._12_._peg_._584, 314315_._12_._peg_._197, 314315_._12_._peg_._97, 314315_._12_._peg_._1667, 314315_._12_._peg_._372, 314315_._12_._peg_._532, 314315_._12_._peg_._897, 314315_._12_._peg_._952, 314315_._12_._peg_._586, 314315_._12_._peg_._511, 314315_._12_._peg_._744

Subsystem: Glycolysis / Gluconeogenesis